AGORA2 Streptococcus pyogenes MGAS315: genome-scale metabolic model of Streptococcus pyogenes MGAS315 (version 2.01)
AGORA2 reconstructs the metabolism of human-associated microbes: drafts from KBase/ModelSEED refined with the DEMETER pipeline (Heinken et al. 2023, PMID 36658342).

The model has 934 reactions, 852 metabolites and 499 genes. Metabolites by compartment: cytosol 736, extracellular space 116.

Subsystems (reactions, genes):
- Exchange/demand reaction: 129, 116
- Transport, extracellular: 123, 80
- Glycerophospholipid metabolism: 121, 14
- Fatty acid synthesis: 87, 4
- Cell wall biosynthesis: 57, 21
- Nucleotide interconversion: 52, 26
- Glycolysis/gluconeogenesis: 29, 22
- Pyrimidine synthesis: 23, 15
- Folate metabolism: 21, 13
- Peptide metabolism: 18, 2
- Pyruvate metabolism: 15, 16
- Starch and sucrose metabolism: 14, 5
- Ubiquinone and other terpenoid-quinone biosynthesis: 13, 0
- Aminosugar metabolism: 12, 10
- Pentose phosphate pathway: 12, 13
- NAD metabolism: 12, 11
- Arginine and proline metabolism: 11, 8
- Purine synthesis: 11, 10
- CoA synthesis: 10, 7
- Methionine and cysteine metabolism: 10, 12
- Pyrimidine catabolism: 10, 6
- Galactose metabolism: 9, 10
- Fatty acid oxidation: 9, 8
- Purine catabolism: 8, 7
- Phenylalanine metabolism: 7, 8
- Valine, leucine, and isoleucine metabolism: 7, 7
- Vitamin B12 metabolism: 6, 0
- Alanine and aspartate metabolism: 5, 4
- Squalene and cholesterol synthesis: 5, 5
- Vitamin B6 metabolism: 5, 2
- Vitamin B2 metabolism: 5, 6
- Histidine metabolism: 5, 4
- Propanoate metabolism: 4, 5
- Butanoate metabolism: 4, 9
- Nucleotide salvage pathway: 4, 4
- Terpenoid backbone biosynthesis: 4, 2
- Citric acid cycle: 4, 3
- Cholesterol metabolism: 4, 2
- Pentose and glucuronate interconversions: 3, 3
- Glutathione metabolism: 3, 3
- Tetrahydrobiopterin metabolism: 3, 3
- Fructose and mannose metabolism: 3, 3
- Glutamate metabolism: 3, 2
- Inositol phosphate metabolism: 3, 1
- Reactions with no subsystem: 2, 5
- Drug metabolism: 2, 2
- Nucleotide sugar metabolism: 2, 2
- Urea cycle: 2, 1
- Unassigned: 2, 8
- ROS detoxification: 2, 2
- Thiamine metabolism: 2, 2
- Benzoate degradation: 1, 1
- Tryptophan metabolism: 1, 3
- Ascorbate and aldarate metabolism: 1, 1
- Beta-alanine metabolism: 1, 0
- Biotin metabolism: 1, 3
- Heme synthesis: 1, 1
- Glycine, serine, alanine, and threonine metabolism: 1, 1
- tRNA Charging: 1, 1
- Miscellaneous: 1, 1
- Lysine metabolism: 1, 0
- Oxidative phosphorylation: 1, 1
- Lipoate metabolism: 1, 2
- Lipopolysaccharide biosynthesis: 1, 1
- Others: 1, 2
- Sulfur metabolism: 1, 2
- Tyrosine metabolism: 1, 1
- Bile acid synthesis: 1, 0